2702.512 (emmamglass/bacterialvaginosis_interactions): Pyruvate metabolism
Organism: Gardnerella vaginalis
4 reactions and 4 genes.
The model file names no subsystems; reactions are grouped by the subsystem or pathway that their identifiers have in BiGG, VMH, KEGG or MetaCyc, so a group may be only a fragment of its pathway.
Gene identifiers with a prefix, such as gva:HMPREF0424_0607, appear to be sequence matches in KEGG and can belong to other species.

- NTP + Pyruvate <-> NDP + Phosphoenolpyruvate + H+ in the cytosol. NTP:pyruvate O2-phosphotransferase (EC 2.7.1.40), encoded by gva:HMPREF0424_0607.
- Phosphoenolpyruvate + H2O + CO2 <-> Oxaloacetate + Phosphate + H+ in the cytosol. Phosphoenolpyruvate Carboxylase (EC 4.1.1.31), encoded by gva:HMPREF0424_0018.
- CoA + Pyruvate <-> Acetyl-CoA + Formate in the cytosol. Pyruvate Formate Lyase (EC 2.3.1.54), encoded by gva:HMPREF0424_0886.
- (R)-S-Lactoylglutathione + H2O <-> GSH + D-Lactate + H+ in the cytosol. Glyoxalase Ii (EC 3.1.2.6), encoded by hde:HDEF_2129.